Lactobacillus salivarius strain KLW003 (Tjmoutinho/Lactobacillus): Cysteine and methionine metabolism
Organism: Ligilactobacillus salivarius
12 reactions and 12 genes.
The model file names no subsystems; reactions are grouped by the subsystem or pathway that their identifiers have in BiGG, VMH, KEGG or MetaCyc, so a group may be only a fragment of its pathway.

1. Methylthioadenosine methylthioribohydrolase, EC 3.2.2.16, 3.2.2.9
   H2O + 5-Methylthioadenosine ⇌ Adenine + 5-Methylthio-D-ribose  (cytosol)
   Genes: 1624__SBML_DOT^SBML_DOT__peg_._1833 and 1624__SBML_DOT^SBML_DOT__peg_._1833

2. S-Adenosyl-L-homocysteine homocysteinylribohydrolase, EC 3.2.2.9
   H2O + S-Adenosyl-homocysteine ⇌ Adenine + S-Ribosylhomocysteine  (cytosol)
   Genes: 1624__SBML_DOT^SBML_DOT__peg_._1833 and 1624__SBML_DOT^SBML_DOT__peg_._1833

3. O-acetyl-L-homoserine acetate-lyase (L-homocysteine forming)
   H2S2O3 + O-Acetyl-L-homoserine + trdrd → Acetate + H+ + Sulfite + Homocysteine + trdox  (cytosol)
   Genes: 1624__SBML_DOT^SBML_DOT__peg_._1524

4. S-Adenosyl-L-methionine:L-homocysteine S-methyltransferase, EC 2.1.1.10
   S-Adenosyl-L-methionine + Homocysteine → S-Adenosyl-homocysteine + L-Methionine + H+  (cytosol)
   Genes: 1624__SBML_DOT^SBML_DOT__peg_._1558

5. ATP:L-methionine S-adenosyltransferase, EC 2.5.1.6
   H2O + ATP + L-Methionine → Phosphate + PPi + S-Adenosyl-L-methionine + H+  (cytosol)
   Genes: 1624__SBML_DOT^SBML_DOT__peg_._1296

6. 2-keto-4-methylthiobutyrate transamination, EC 2.6.1.5, 2.6.1.57
   L-Glutamate + 4-methylthio 2-oxobutyrate ⇌ 2-Oxoglutarate + L-Methionine  (cytosol)
   Genes: 1624__SBML_DOT^SBML_DOT__peg_._381

7. 3-Mercaptolactate:NAD+ oxidoreductase, EC 1.1.1.27
   NAD + 3-Mercaptolactate ⇌ NADH + H+ + Mercaptopyruvate  (cytosol)
   Genes: 1624__SBML_DOT^SBML_DOT__peg_._1077 or 1624__SBML_DOT^SBML_DOT__peg_._1519 or 1624__SBML_DOT^SBML_DOT__peg_._972

8. Succinyl-CoA:L-homoserine O-succinyltransferase, EC 2.3.1.46
   Succinyl-CoA + L-Homoserine → CoA + O-Succinyl-L-homoserine  (cytosol)
   Genes: 1624__SBML_DOT^SBML_DOT__peg_._1523 or 1624__SBML_DOT^SBML_DOT__peg_._1531

9. O4-succinyl-L-homoserine:hydrogen sulfide S-(3-amino-3-carboxypropyl)transferase, EC 2.5.1.-, 2.5.1.48
   H2S + O-Succinyl-L-homoserine → Succinate + Homocysteine  (cytosol)
   Genes: 1624__SBML_DOT^SBML_DOT__peg_._1524

10. O3-acetyl-L-serine:hydrogen-sulfide 2-amino-2-carboxyethyltransferase, EC 2.5.1.47, 2.5.1.65
   H2S + O-Acetyl-L-serine → Acetate + L-Cysteine  (cytosol)
   Genes: 1624__SBML_DOT^SBML_DOT__peg_._1530

11. L-Cysteine hydrogen-sulfide-lyase (deaminating; pyruvate-forming), EC 4.1.99.1, 4.4.1.1, 4.4.1.28
   H2O + L-Cysteine → NH3 + Pyruvate + H+ + H2S  (cytosol)
   Genes: 1624__SBML_DOT^SBML_DOT__peg_._60

12. O-acetyl-L-homoserine:hydrogen sulfide S-(3-amino-3-carboxypropyl)transferase, EC 2.5.1.49, 4.2.99.10
   H2S + O-Acetyl-L-homoserine → Acetate + Homocysteine  (cytosol)
   Genes: 1624__SBML_DOT^SBML_DOT__peg_._1524

Genes: 1624__SBML_DOT^SBML_DOT__peg_._1833, 1624__SBML_DOT^SBML_DOT__peg_._1558, 1624__SBML_DOT^SBML_DOT__peg_._1530, 1624__SBML_DOT^SBML_DOT__peg_._1524, 1624__SBML_DOT^SBML_DOT__peg_._60, 1624__SBML_DOT^SBML_DOT__peg_._1296, 1624__SBML_DOT^SBML_DOT__peg_._1077, 1624__SBML_DOT^SBML_DOT__peg_._1519, 1624__SBML_DOT^SBML_DOT__peg_._972, 1624__SBML_DOT^SBML_DOT__peg_._381, 1624__SBML_DOT^SBML_DOT__peg_._1523, 1624__SBML_DOT^SBML_DOT__peg_._1531